One subsystem of AGORA2 Escherichia coli O157 H7 str EC1212, a genome-scale metabolic model of Escherichia coli O157 H7 str EC1212, version 2.01: 5 reactions and 3 genes.

- ATP + H+ + Propionate → Propinol adenylate + Diphosphate in the cytosol. Propanoate:CoA ligase (AMP-forming) irreversible, encoded by ECOD_RS14860.
- Propinol adenylate + CoA ⇌ AMP + H+ + Propanoyl-CoA in the cytosol. Propinol Adenylate:Coa Ligase (AMP-Forming) Ec:6.2.1.17 Ec:6.2.1.1, encoded by ECOD_RS14860. MetaNetX MNXR5630.
- ATP + D-glycerate → 3-Phospho-D-glycerate + ADP + H+ in the cytosol. ATP:(R)-Glycerate 3-Phosphotransferase Ec:2.7.1.31, encoded by ECOD_RS23865. MetaNetX MNXR2756.
- Isocitrate + NADP+ ⇌ oxalatosuccinate(3-) + H+ + NADPH in the cytosol. Isocitrate:NADP+ Oxidoreductase (Decarboxylating) Ec:1.1.1.42, encoded by ECOD_RS00105. KEGG R01899; MetaNetX MNXR105340.
- oxalatosuccinate(3-) + H+ → 2-Oxoglutarate + CO2 in the cytosol. Oxalosuccinate:NADP+ Oxidoreductase (Decarboxylating) Ec:1.1.1.42, encoded by ECOD_RS00105. KEGG R00268; MetaNetX MNXR105305.

Subsystem: Unassigned